A KEGG organism pathway
Organism: Alteromonas macleodii Black Sea 11 (Prokaryotes > Bacteria > other Gammaproteobacteria > Alteromonas)
Genes are placed on KEGG's reference pathway by orthology. The organism may not use every step.

Reactions:
3-[(3aS,4S,5R,7aS)-5-Hydroxy-7a-methyl-1-oxooctahydro-1H-inden-4-yl]-3-oxopropanoyl-CoA => Acetyl-CoA + (3aS,4S,5R,7aS)-5-Hydroxy-7a-methyl-1-oxooctahydro-1H-indene-4-carboxyl-CoA. 3-[(3aS,4S,5R,7aS)-5-Hydroxy-7a-methyl-1-oxooctahydro-1H-inden-4-yl]-3-oxopropanoyl-CoA + CoA <=> (3aS,4S,5R,7aS)-5-Hydroxy-7a-methyl-1-oxooctahydro-1H-indene-4-carboxyl-CoA + Acetyl-CoA (R13479, EC 2.3.1.16). Catalysed by acetyl-CoA acyltransferase: fadA (AMBLS11_02580), fadI (AMBLS11_05860), AMBLS11_07985.
9-Carboxy-6-methyl-3,7-dioxononanoyl-CoA => Acetyl-CoA + 7-Carboxy-4-methyl-5-oxoheptanoyl-CoA. 9-Carboxy-6-methyl-3,7-dioxononanoyl-CoA + CoA <=> 7-Carboxy-4-methyl-5-oxoheptanoyl-CoA + Acetyl-CoA (R13483, EC 2.3.1.16). Catalysed by acetyl-CoA acyltransferase: fadA, fadI, AMBLS11_07985.
3,24-Dioxocholest-4-en-26-oyl-CoA => Propanoyl-CoA + 3-Oxochol-4-en-24-oyl-CoA. 3,24-Dioxocholest-4-en-26-oyl-CoA + CoA <=> 3-Oxochol-4-en-24-oyl-CoA + Propanoyl-CoA (R13467, EC 2.3.1.16). Catalysed by acetyl-CoA acyltransferase: fadA, fadI, AMBLS11_07985.
3,22-Dioxochol-4-en-24-oyl-CoA => Acetyl-CoA + 3-Oxopregnene-20-carboxyl-CoA. 3,22-Dioxochol-4-en-24-oyl-CoA + CoA <=> 3-Oxopregnene-20-carboxyl-CoA + Acetyl-CoA (R13471, EC 2.3.1.16). Catalysed by acetyl-CoA acyltransferase: fadA, fadI, AMBLS11_07985.

The pathway described above: Steroid degradation - Alteromonas macleodii Black Sea 11
KEGG pathway amk00984
Class: Metabolism > Xenobiotics biodegradation and metabolism
